AGORA2 Escherichia coli KTE55: Inositol phosphate metabolism
Organism: Escherichia coli KTE55
9 reactions and 9 genes.

1. 1-Phosphatidyl-1D-Myo-Inositol-3, 4-Bisphosphate 4-Phosphohydrolase (HMR_6549), EC 3.1.3.66
   H2O + 1-phosphatidyl-1D-myo-inositol 3,4-bisphosphate(5-) => 1-phosphatidyl-1D-myo-inositol 3-phosphate(3-) + phosphate  (cytosol)
   Genes: A1SI_RS23040

2. Inositol-1, 4, 5-Trisphosphate 3-Kinase (MI145PK)
   ATP + 1D-myo-inositol 1,4,5-trisphosphate(6-) => ADP + H+ + 1D-myo-inositol 1,3,4,5-tetrakisphosphate(8-)  (cytosol)
   Genes: WP_000570549.1 or A1SI_RS16350

3. Myo-Inositol 1-Phosphatase (MI1PP), EC 3.1.3.25
   H2O + 1D-myo-inositol 1-phosphate(2-) => myo-inositol + phosphate  (cytosol)
   Genes: A1SI_RS07905

4. Inositol-3, 4-Bisphosphate 4-Phosphatase (MI34PP), EC 3.1.3.66
   H2O + 1D-myo-Inositol 3,4-bisphosphate => 1D-myo-inositol 3-phosphate(2-) + phosphate  (cytosol)
   Genes: A1SI_RS23040

5. Myo-Inositol 3-Phosphatase (MI3PP), EC 3.1.3.25
   H2O + 1D-myo-inositol 3-phosphate(2-) => myo-inositol + phosphate  (cytosol)
   Genes: A1SI_RS07905

6. Myo-Inositol 4-Phosphatase (MI4PP), EC 3.1.3.25
   H2O + 1D-myo-inositol 4-phosphate(2-) => myo-inositol + phosphate  (cytosol)
   Genes: A1SI_RS07905

7. myo-Inositol-hexakisphosphate 6-phosphohydrolase (MINOHPPH)
   H2O + myo-inositol hexakisphosphate(12-) <=> myo-inositol 1,3,4,5,6-pentakisphosphate(10-) + phosphate  (cytosol)
   Genes: A1SI_RS21525 or WP_001132964.1

8. Phosphatidylinositol-3,4,5-trisphosphate 3-phosphohydrolase (PITPPH)
   H2O + 1-phosphatidyl-1D-myo-inositol 3,4,5-trisphosphate(7-) <=> phosphatidylinositol 4,5-bisphosphate + phosphate  (cytosol)
   Genes: WP_000949113.1

9. ATP:1-phosphatidyl-1D-myo-inositol-4-phosphate 5-phosphotransferase (PMIPPT)
   ATP + 1-phosphatidyl-1D-myo-inositol 4-phosphate(3-) <=> ADP + H+ + phosphatidylinositol 4,5-bisphosphate  (cytosol)
   Genes: WP_000193383.1 or WP_000818618.1